One subsystem of KBase model GCF_000172635.2, a genome-scale metabolic model of Alteromonas macleodii ATCC 27126: 7 reactions and 15 genes.
The model file names no subsystems; reactions are grouped by the subsystem or pathway that their identifiers have in BiGG, VMH, KEGG or MetaCyc, so a group may be only a fragment of its pathway.

reaction | equation | compartment | EC | gene rule | PMID
(S)-3-Hydroxybutanoyl-CoA:NAD+ oxidoreductase | NAD + (S)-3-Hydroxybutyryl-CoA <=> NADH + H+ + Acetoacetyl-CoA | cytosol | 1.1.1.211, 1.1.1.35 | MASE_RS08675 and MASE_RS09260 and MASE_RS05770 and MASE_RS02310 and MASE_RS08000 | -
Acetyl-CoA:acetyl-CoA C-acetyltransferase | 2 Acetyl-CoA <=> CoA + Acetoacetyl-CoA | cytosol | 2.3.1.9 | MASE_RS07630 or (MASE_RS05765 and MASE_RS02305 and MASE_RS08005) or (MASE_RS05765 and MASE_RS02305 and MASE_RS08005) | -
acyl-CoA dehydrogenase (octanoyl-CoA) | NADH + H+ + (2E)-Octenoyl-CoA => NAD + Octanoyl-CoA | cytosol | - | MASE_RS10275 and MASE_RS13270 | -
acyl-CoA dehydrogenase (tetradecanoyl-CoA) | NADH + H+ + (2E)-Tetradecenoyl-CoA => NAD + Myristoyl-CoA | cytosol | - | MASE_RS10275 and MASE_RS13270 | -
(S)-3-Hydroxybutanoyl-CoA 3-epimerase | (S)-3-Hydroxybutyryl-CoA <=> (R)-3-Hydroxybutanoyl-CoA | cytosol | 5.1.2.3 | MASE_RS05770 and MASE_RS02310 and MASE_RS08000 | -
(S)-3-Hydroxybutanoyl-CoA hydro-lyase | (S)-3-Hydroxybutyryl-CoA <=> H2O + Crotonyl-CoA | cytosol | 4.2.1.-, 4.2.1.17, 4.2.1.55 | MASE_RS10455 and MASE_RS11845 and MASE_RS05770 and MASE_RS05890 and MASE_RS02310 and MASE_RS08000 | -
Butanoyl-CoA:oxygen 2-oxidoreductase | Crotonyl-CoA + FADH2 => FAD + H+ + Butyryl-CoA | cytosol | 1.3.3.6, 1.3.8.1, 1.3.99.- | MASE_RS07620 | -

Subsystem: Fatty Acid Degradation